Organism: Homo sapiens
Category: Metabolic

Summary
A triglyceride (TG, triacylglycerol, TAG, or triacylglyceride) is an ester derived from glycerol and three fatty acids. Triglycerides are the main constituents of body fat in humans and other animals, as well as vegetable fat. They are also present in the blood to enable the bidirectional transference of adipose fat and blood glucose from the liver, and are a major component of human skin oils. (Wikipedia) De novo biosynthesis of triglycerides is also known as the phosphatidic acid pathway, and it is mainly associated with the liver and adipose tissue. All membrane-localized enzymes are coloured dark green in the image. First, dihydroxyacetone phosphate (or glycerone phosphate) from glycolysis is used by the cytosolic enzyme glycerol-3-phosphate dehydrogenase [NAD(+)] to synthesize sn-glycerol 3-phosphate. Second, the mitochondrial outer membrane enzyme glycerol-3-phosphate acyltransferase esterifies an acyl-group to the sn-1 position of sn-glycerol 3-phosphate to form 1-acyl-sn-glycerol 3-phosphate (lysophosphatidic acid or LPA). The next three steps are localized to the endoplasmic reticulum membrane. The enzyme 1-acyl-sn-glycerol-3-phosphate acyltransferase converts LPA into phosphatidic acid (1,2-diacyl-sn-glycerol 3-phosphate) by esterifying an acyl-group to the sn-2 position of the glycerol backbone. Next, magnesium-dependent phosphatidate phosphatase catalyzes the conversion of phosphatidic acid into diacylglycerol. Last, the enzyme diacylglycerol O-acyltransferase synthesizes triacylglycerol from diacylglycerol and a fatty acyl-CoA.

Proteins
Glycerol-3-phosphate acyltransferase 1, mitochondrial (GPAM, Q9HCL2); Glycerol-3-phosphate dehydrogenase [NAD(+)], cytoplasmic (GPD1, P21695); 1-acyl-sn-glycerol-3-phosphate acyltransferase alpha (AGPAT1, Q99943); Diacylglycerol O-acyltransferase 1 (DGAT1, O75907); Phosphatidate phosphatase LPIN1 (LPIN1, Q14693)

Metabolites
Anteisopentadecanoyl-CoA; Coenzyme A; DG(i-20:0/a-15:0/0:0); Dihydroxyacetone phosphate; Glycerol 3-phosphate; Hydrogen Ion; Isoeicosanoyl-CoA; Isotetradecanoyl-CoA; LPA(i-20:0/0:0); NAD; NADH; PA(i-20:0/a-15:0); Phosphate; TG(i-20:0/a-15:0/i-14:0); Water

Steps
1. NADH + Dihydroxyacetone phosphate + Hydrogen Ion => NAD + Glycerol 3-phosphate; catalyst: Glycerol-3-phosphate dehydrogenase [NAD(+)], cytoplasmic (GPD1)
2. Isoeicosanoyl-CoA + Glycerol 3-phosphate => Coenzyme A + LPA(i-20:0/0:0); catalyst: Glycerol-3-phosphate acyltransferase 1, mitochondrial (GPAM)
3. Anteisopentadecanoyl-CoA + LPA(i-20:0/0:0) => Coenzyme A + PA(i-20:0/a-15:0); catalyst: 1-acyl-sn-glycerol-3-phosphate acyltransferase alpha (AGPAT1)
4. Water + PA(i-20:0/a-15:0) => DG(i-20:0/a-15:0/0:0) + Phosphate; catalyst: Phosphatidate phosphatase LPIN1 (LPIN1)
5. DG(i-20:0/a-15:0/0:0) + Isotetradecanoyl-CoA => Coenzyme A + TG(i-20:0/a-15:0/i-14:0); catalyst: Diacylglycerol O-acyltransferase 1 (DGAT1)

Linked pathways
Glycolysis via Dihydroxyacetone phosphate

References
PMID 18238778, PMID 21873652, PMID 16214399, PMID 8944226, PMID 24549054, PMID 7772607, PMID 14702039, PMID 17974005

Pathway: De Novo Triacylglycerol Biosynthesis TG(i-20:0/a-15:0/i-14:0) (SMP0040263, PW041167)